Cofactor and Prosthetic Group Biosynthesis in Escherichia coli SMS-3-5 (part 2 of 2)
Subsystem of iEcSMS35_1347 (USDBioinformatics/SBML2DB), a genome-scale metabolic model of Escherichia coli SMS-3-5. It holds 229 reactions and 180 genes.
The model file names no subsystems; reactions are grouped by the subsystem or pathway that their identifiers have in BiGG, VMH, KEGG or MetaCyc, so a group may be only a fragment of its pathway.

110. protoporphyrinogen oxidase (aerobic), EC 1.3.3.4
   1.5 O2 + Protoporphyrinogen IX → 3 H2O + Protoporphyrin  (cytosol)
   Genes: hemG

111. protoporphyrinogen oxidase (anaerobic), EC 1.3.3.4
   3 Fumarate + Protoporphyrinogen IX → Protoporphyrin + 3 Succinate  (cytosol)
   Genes: hemG

112. Oxygen Independent coproporphyrinogen-III oxidase, EC 1.3.98.3, 1.3.99.22
   2 S-Adenosyl-L-methionine + Coproporphyrinogen III → 2 CO2 + 2 5'-Deoxyadenosine + 2 L-Methionine + Protoporphyrinogen IX  (cytosol)
   Genes: hemN

113. O-Phospho-4-hydroxy-L-threonine:2-oxoglutarate aminotransferase, EC 2.6.1.52
   L-Glutamate + 2-Oxo-3-hydroxy-4-phosphobutanoate ⇌ 2-Oxoglutarate + O-Phospho-4-hydroxy-L-threonine  (cytosol)
   Genes: serC

114. 2-succinyl-5-enolpyruvyl-6-hydroxy-3-cyclohexene-1-carboxylate synthase, EC 2.2.1.9
   2-Oxoglutarate + H+ + Isochorismate → 2-succinyl-5-enolpyruvyl-6-hydroxy-3-cyclohexene-1-carboxylate + CO2  (cytosol)
   Genes: menD

115. 2-succinyl-6-hydroxy-2,4-cyclohexadiene 1-carboxylate synthase, EC 4.2.99.20
   2-succinyl-5-enolpyruvyl-6-hydroxy-3-cyclohexene-1-carboxylate → 2-Succinyl-6-hydroxy-2,4-cyclohexadiene-1-carboxylate + Pyruvate  (cytosol)
   Genes: EcSMS35_2418

116. O-succinylbenzoate-CoA synthase, EC 4.2.1.113
   2-Succinyl-6-hydroxy-2,4-cyclohexadiene-1-carboxylate → H2O + o-Succinylbenzoate  (cytosol)
   Genes: menC

117. o-succinylbenzoate-CoA ligase, EC 6.2.1.26
   ATP + CoA + o-Succinylbenzoate → AMP + Diphosphate + O-Succinylbenzoyl-CoA  (cytosol)
   Genes: menE

118. 1,4-dihydroxy-2-napthoyl-CoA synthase
   H+ + O-Succinylbenzoyl-CoA → 1,4-dihydroxy-2-napthoyl-CoA + H2O  (cytosol)
   Genes: menB

119. 1,4-dihydroxy-2-napthoyl-CoA thioesterase
   1,4-dihydroxy-2-napthoyl-CoA + H2O → CoA + 1,4-Dihydroxy-2-naphthoate + H+  (cytosol)
   Genes: ybgC

120. naphthoate synthase, EC 4.1.3.36
   O-Succinylbenzoyl-CoA → CoA + 1,4-Dihydroxy-2-naphthoate  (cytosol)
   Genes: menB

121. 4-Hydroxy-L-threonine synthase, EC 4.2.3, 4.2.3.1
   H2O + O-Phospho-4-hydroxy-L-threonine → 4-Hydroxy-L-threonine + Phosphate  (cytosol)
   Genes: thrC

122. 4-Hydroxy-L-threonine kinase, EC 2.7.1
   4-Hydroxy-L-threonine + ATP → ADP + H+ + O-Phospho-4-hydroxy-L-threonine  (cytosol)
   Genes: thrB

123. S-adenosylmethione:2-demethylmenaquinone methyltransferase
   2-Demethylmenaquinone 8 + S-Adenosyl-L-methionine → S-Adenosyl-L-homocysteine + H+ + Menaquinone 8  (cytosol)
   Genes: ubiE

124. L-aspartate oxidase
   L-Aspartate + Menaquinone 8 → H+ + Iminoaspartate + Menaquinol 8  (cytosol)
   Genes: nadB

125. quinolinate synthase, EC 2.5.1.72
   Dihydroxyacetone phosphate + Iminoaspartate → 2 H2O + Phosphate + Quinolinate  (cytosol)
   Genes: nadA

126. nicotinate-nucleotide diphosphorylase (carboxylating), EC 2.4.2.19
   2 H+ + 5-Phospho-alpha-D-ribose 1-diphosphate + Quinolinate → CO2 + Nicotinate D-ribonucleotide + Diphosphate  (cytosol)
   Genes: nadC

127. Nicotinate-nucleotide dimethylbenzimidazole phosphoribosyltransferase, EC 2.4.2.21
   5,6-Dimethylbenzimidazole + Nicotinate D-ribonucleotide → N1-(5-Phospho-alpha-D-ribosyl)-5,6-dimethylbenzimidazole + H+ + Nicotinate  (cytosol)
   Genes: cobT

128. Adenosylcobalamin phosphate synthase
   N1-(5-Phospho-alpha-D-ribosyl)-5,6-dimethylbenzimidazole + Adenosine-GDP-cobinamide → Adenosylcobalamin-phosphate + GMP + H+  (cytosol)
   Genes: cobS

129. Adenosylcobalamin phosphate phosphatase
   Adenosylcobalamin-phosphate [cytosol] + H2O [periplasm] → Adenosylcobalamin [cytosol] + Phosphate [periplasm]
   Genes: cobC

130. cob(I)alamin adenosyltransferase, EC 2.5.1.17
   ATP + Cob(I)alamin + H+ ⇌ Adenosylcobalamin + Inorganic triphosphate  (cytosol)
   Genes: btuR

131. Cobinamide adenyltransferase, EC 2.5.1.17
   ATP + Cobinamide + H+ ⇌ Adenosyl cobinamide + Inorganic triphosphate  (cytosol)
   Genes: btuR

132. Adenosyl cobinamide kinase, EC 2.7.1.156
   Adenosyl cobinamide + ATP → Adenosyl cobinamide phosphate + ADP + H+  (cytosol)
   Genes: cobU

133. Adenosyl cobinamide phosphate guanyltransferase, EC 2.7.7.62
   Adenosyl cobinamide phosphate + GTP + H+ → Adenosine-GDP-cobinamide + Diphosphate  (cytosol)
   Genes: cobU

134. Adenosylcobalamin 5'-phosphate synthase, EC 2.7.8.26
   Adenosine-GDP-cobinamide + N1-(alpha-D-ribosyl)-5,6-dimethylbenzimidazole → Adenosylcobalamin + GMP + H+  (cytosol)
   Genes: cobS

135. alpha-ribazole 5-phosphate phosphatase, EC 3.1.3.73
   N1-(5-Phospho-alpha-D-ribosyl)-5,6-dimethylbenzimidazole + H2O → Phosphate + N1-(alpha-D-ribosyl)-5,6-dimethylbenzimidazole  (cytosol)
   Genes: cobC

136. nicotinic acid mononucleotide pyrophosphorylase, EC 6.3.4.21
   ATP + H2O + Nicotinate + 5-Phospho-alpha-D-ribose 1-diphosphate → ADP + Nicotinate D-ribonucleotide + Phosphate + Diphosphate  (cytosol)
   Genes: pncB

137. 4-amino-2-methyl-5-phosphomethylpyrimidine synthetase
   5-amino-1-(5-phospho-D-ribosyl)imidazole + H2O + NAD+ → 4-Amino-2-methyl-5-phosphomethylpyrimidine + 2 Formate + 3 H+ + NADH  (cytosol)
   Genes: thiC

138. phosphomethylpyrimidine kinase, EC 2.7.4.7
   4-Amino-2-methyl-5-phosphomethylpyrimidine + ATP → 2-Methyl-4-amino-5-hydroxymethylpyrimidine diphosphate + ADP  (cytosol)
   Genes: thiD

139. 2-Methyl-4-amino-5-hydroxymethylpyrimidine diphosphatase
   2-Methyl-4-amino-5-hydroxymethylpyrimidine diphosphate + H2O → 4-Amino-2-methyl-5-phosphomethylpyrimidine + H+ + Phosphate  (cytosol)
   Genes: cof or EcSMS35_1991

140. aspartate 1-decarboxylase, EC 4.1.1.11, 4.1.1.15
   L-Aspartate + H+ → beta-Alanine + CO2  (cytosol)
   Genes: panD

141. pantothenate synthase, EC 6.3.2.1
   beta-Alanine + ATP + (R)-Pantoate → AMP + H+ + (R)-Pantothenate + Diphosphate  (cytosol)
   Genes: panC

142. pantothenate kinase, EC 2.7.1.33
   ATP + (R)-Pantothenate → D-4'-Phosphopantothenate + ADP + H+  (cytosol)
   Genes: coaA

143. phosphopantothenate-cysteine ligase, EC 6.3.2.5
   D-4'-Phosphopantothenate + CTP + L-Cysteine → N-((R)-4-Phosphopantothenoyl)-L-cysteine + CMP + H+ + Diphosphate  (cytosol)
   Genes: coaBC

144. phosphopantothenoylcysteine decarboxylase, EC 4.1.1.36
   N-((R)-4-Phosphopantothenoyl)-L-cysteine + H+ → CO2 + Pantetheine 4'-phosphate  (cytosol)
   Genes: coaBC

145. pantetheine-phosphate adenylyltransferase, EC 2.7.7.3
   ATP + H+ + Pantetheine 4'-phosphate → Dephospho-CoA + Diphosphate  (cytosol)
   Genes: coaD

146. dephospho-CoA kinase, EC 2.7.1.24
   ATP + Dephospho-CoA → ADP + CoA + H+  (cytosol)
   Genes: coaE

147. triphosphoribosyl-dephospho-CoA synthase, EC 2.4.2.52
   ATP + Dephospho-CoA → 2'-(5''-triphosphoribosyl)-3'-dephospho-CoA + Adenine  (cytosol)
   Genes: citG

148. L-aspartate oxidase
   L-Aspartate + Ubiquinone-8 → H+ + Iminoaspartate + Ubiquinol-8  (cytosol)
   Genes: nadB

149. L-aspartate oxidase, EC 1.5.99
   L-Aspartate + Fumarate → H+ + Iminoaspartate + Succinate  (cytosol)
   Genes: nadB

150. L-aspartate oxidase, EC 1.4.3.16
   L-Aspartate + O2 → Hydrogen peroxide + H+ + Iminoaspartate  (cytosol)
   Genes: nadB

151. Biotin sulfoxide reductase
   d-biotin d-sulfoxide + H+ + NADH → Biotin + H2O + NAD+  (cytosol)
   Genes: bisC

152. Biotin sulfoxide reductase, EC 1.-.-.-
   d-biotin d-sulfoxide + H+ + NADPH → Biotin + H2O + NADP+  (cytosol)
   Genes: bisC

153. Chorismate pyruvate lyase, EC 4.1.3.40
   chorismate → 4-Hydroxybenzoate + Pyruvate  (cytosol)
   Genes: ubiC

154. cyclic pyranopterin monophosphate synthase, EC 4.1.99.18
   GTP + H2O → cyclic pyranopterin monophosphate + Diphosphate  (cytosol)
   Genes: moaA and moaC

155. 3,4-Dihydroxy-2-butanone-4-phosphate synthase, EC 4.1.99.12
   D-Ribulose 5-phosphate → 3,4-dihydroxy-2-butanone 4-phosphate + Formate + H+  (cytosol)
   Genes: ribB

156. riboflavin synthase, EC 2.5.1.78, 2.5.1.9
   4-(1-D-Ribitylamino)-5-aminouracil + 3,4-dihydroxy-2-butanone 4-phosphate → 6,7-Dimethyl-8-(1-D-ribityl)lumazine + 2 H2O + Phosphate  (cytosol)
   Genes: ribE

157. riboflavin synthase, EC 2.5.1.9
   2 6,7-Dimethyl-8-(1-D-ribityl)lumazine → 4-(1-D-Ribitylamino)-5-aminouracil + Riboflavin  (cytosol)
   Genes: ribH

158. flavin reductase, EC 1.5.1.30, 1.5.1.41
   H+ + NADPH + Riboflavin → NADP+ + Reduced riboflavin  (cytosol)
   Genes: fre or (cysI and cysJ)

159. flavin reductase (NAD), EC 1.5.1.36, 1.5.1.41
   H+ + NADH + Riboflavin → NAD+ + Reduced riboflavin  (cytosol)
   Genes: fre

160. riboflavin kinase, EC 2.7.1.26
   ATP + Riboflavin → ADP + FMN + H+  (cytosol)
   Genes: ribF

161. FMN adenylyltransferase, EC 2.7.7.2
   ATP + FMN + H+ → FAD + Diphosphate  (cytosol)
   Genes: ribF

162. FMN reductase, EC 1.5.1.-, 1.5.1.36, 1.5.1.39
   FMN + H+ + NADH → Reduced FMN + NAD+  (cytosol)
   Genes: EcSMS35_2182 or fre

163. FMN reductase, EC 1.5.1.-, 1.5.1.38, 1.5.1.39
   FMN + H+ + NADPH → Reduced FMN + NADP+  (cytosol)
   Genes: EcSMS35_2182 or fre or (cysI and cysJ)

164. 2,3-dihydroxybenzoylserine hydrolase
   2,3-dihydroxybenzoylserine + H2O → 2,3-Dihydroxybenzoate + L-Serine  (cytosol)

165. 2,3-dihydro-2,3-dihydroxybenzoate dehydrogenase, EC 1.3.1.28
   2,3-Dihydro-2,3-dihydroxybenzoate + NAD+ ⇌ 2,3-Dihydroxybenzoate + H+ + NADH  (cytosol)
   Genes: entA

166. 2,3-dihydroxybenzoate adenylate synthase, EC 2.7.7.58
   2,3-Dihydroxybenzoate + ATP + H+ → (2,3-Dihydroxybenzoyl)adenylate + Diphosphate  (cytosol)
   Genes: entE

167. enterochelin synthase
   3 (2,3-Dihydroxybenzoyl)adenylate + 3 L-seryl-AMP → 6 AMP + Enterochelin + 9 H+  (cytosol)
   Genes: entD

168. (L-seryl)adenylate synthase
   ATP + H+ + L-Serine ⇌ Diphosphate + L-seryl-AMP  (cytosol)
   Genes: entF

169. 1-Deoxy-D-xylulose kinase, EC 2.7.1
   ATP + 1-deoxy-D-xylulose → ADP + 1-deoxy-D-xylulose 5-phosphate + H+  (cytosol)
   Genes: xylB

170. Erythrose 4-phosphate dehydrogenase, EC 1.2.1.72
   D-Erythrose 4-phosphate + H2O + NAD+ ⇌ 4-Phospho-D-erythronate + 2 H+ + NADH  (cytosol)
   Genes: epd or gapA

171. Erythronate 4-phosphate (4per) dehydrogenase, EC 1.1.1.290
   4-Phospho-D-erythronate + NAD+ ⇌ H+ + NADH + 2-Oxo-3-hydroxy-4-phosphobutanoate  (cytosol)
   Genes: pdxB

172. FAD reductase, EC 1.5.1.36, 1.5.1.37, 1.5.1.45
   FAD + H+ + NADH → FADH2 + NAD+  (cytosol)
   Genes: fre

173. FAD reductase, EC 1.5.1.30, 1.5.1.45
   FAD + H+ + NADPH → FADH2 + NADP+  (cytosol)
   Genes: cysI and cysJ

174. GDP diphosphokinase, EC 2.7.6.5
   ATP + GDP → AMP + H+ + Guanosine 3',5'-bis(diphosphate)  (cytosol)
   Genes: relA or spoT

175. guanosine-3',5'-bis(diphosphate) 3'-diphosphatase, EC 3.1.7.2
   H2O + Guanosine 3',5'-bis(diphosphate) → GDP + Diphosphate  (cytosol)
   Genes: spoT

176. glutathione hydralase (periplasmic), EC 3.4.19, 3.4.19.13
   Reduced glutathione + H2O → Cys-Gly + L-Glutamate  (periplasm)
   Genes: ggt

177. GTP cyclohydrolase I, EC 3.5.4.16
   GTP + H2O → 2-Amino-4-hydroxy-6-(erythro-1,2,3-trihydroxypropyl)dihydropteridine triphosphate + Formate + H+  (cytosol)
   Genes: folE

178. 6-carboxy-5,6,7,8-tetrahydropterin synthase, EC 4.1.2.50
   2-Amino-4-hydroxy-6-(erythro-1,2,3-trihydroxypropyl)dihydropteridine triphosphate + H2O → Acetaldehyde + 6-carboxy-5,6,7,8-tetrahydropterin + H+ + Inorganic triphosphate  (cytosol)
   Genes: queD

179. 7-deaza-7-carboxyguanine synthase, EC 4.3.99.3
   6-carboxy-5,6,7,8-tetrahydropterin + H+ → 7-deaza-7-carboxyguanine + Ammonium  (cytosol)

180. 7-cyano-7-carbaguanine synthase, EC 6.3.4.20
   ATP + 7-deaza-7-carboxyguanine + Ammonium → ADP + H2O + H+ + Phosphate + 7-cyano-7-carbaguanine  (cytosol)
   Genes: queC

181. 7-cyano-7-deazaguanine reductase, EC 1.7.1.13
   3 H+ + 2 NADPH + 7-cyano-7-carbaguanine → 2 NADP+ + 7-aminomethyl-7-deazaguanine  (cytosol)
   Genes: queF

182. dihydroneopterin triphosphate 2'-epimerase, EC 5.1.99.
   2-Amino-4-hydroxy-6-(erythro-1,2,3-trihydroxypropyl)dihydropteridine triphosphate ⇌ dihydromonapterin-triphosphate  (cytosol)
   Genes: folX

183. Dihydroneopterin triphosphate pyrophosphatase, EC 3.6.1.67
   2-Amino-4-hydroxy-6-(erythro-1,2,3-trihydroxypropyl)dihydropteridine triphosphate + H2O → Dihydroneopterin monophosphate + H+ + Diphosphate  (cytosol)
   Genes: mutT or nudB

184. Dihydroneopterin monophosphate dephosphorylase, EC 3.6.1, 3.6.1.-
   Dihydroneopterin monophosphate + H2O → Dihydroneopterin + Phosphate  (cytosol)

185. dihydroneopterin aldolase reversible, EC 4.1.2.25
   Dihydroneopterin ⇌ 6-hydroxymethyl dihydropterin + Glycolaldehyde  (cytosol)
   Genes: folB

186. 6-hydroxymethyl-dihydropterin pyrophosphokinase, EC 2.7.6.3
   6-hydroxymethyl dihydropterin + ATP → 6-hydroxymethyl-dihydropterin pyrophosphate + AMP + H+  (cytosol)
   Genes: folK

187. Dihydroneopterin epimerase
   Dihydroneopterin ⇌ Dihydromonapterin  (cytosol)
   Genes: folB

188. Dihydromonapterin reductase
   Dihydromonapterin + H+ + NADPH → NADP+ + Tetrahydromonapterin  (cytosol)
   Genes: EcSMS35_1592

189. GTP cyclohydrolase II (25drapp), EC 3.5.4.25
   GTP + 3 H2O → 2,5-Diamino-6-(ribosylamino)-4-(3H)-pyrimidinone 5'-phosphate + Formate + 2 H+ + Diphosphate  (cytosol)
   Genes: ribA

190. diaminohydroxyphosphoribosylaminopryrimidine deaminase (25drapp), EC 3.5.4.26
   2,5-Diamino-6-(ribosylamino)-4-(3H)-pyrimidinone 5'-phosphate + H2O + H+ → 5-Amino-6-(5'-phosphoribosylamino)uracil + Ammonium  (cytosol)
   Genes: ribD

191. 5-amino-6-(5-phosphoribosylamino)uracil reductase, EC 1.1.1.193
   5-Amino-6-(5'-phosphoribosylamino)uracil + H+ + NADPH → 5-Amino-6-(5'-phosphoribitylamino)uracil + NADP+  (cytosol)
   Genes: ribD

192. pyrimidine phosphatase, EC 3.1.3.-, 3.1.3.104
   5-Amino-6-(5'-phosphoribitylamino)uracil + H2O → 4-(1-D-Ribitylamino)-5-aminouracil + Phosphate  (cytosol)

193. GTP diphosphokinase, EC 2.7.6.5
   ATP + GTP → AMP + Guanosine 3'-diphosphate 5'-triphosphate + H+  (cytosol)
   Genes: relA

194. guanosine 3'-diphosphate 5'-triphosphate 3'-diphosphatase, EC 3.1.7.2
   Guanosine 3'-diphosphate 5'-triphosphate + H2O → GTP + Diphosphate  (cytosol)
   Genes: spoT

195. guanosine-5'-triphosphate,3'-diphosphate diphosphatase, EC 3.6.1.11, 3.6.1.40
   Guanosine 3'-diphosphate 5'-triphosphate + H2O → H+ + Phosphate + Guanosine 3',5'-bis(diphosphate)  (cytosol)
   Genes: gppA

196. hydroxyethylthiazole kinase, EC 2.7.1.50
   4-Methyl-5-(2-hydroxyethyl)-thiazole + ATP → 4-Methyl-5-(2-phosphoethyl)-thiazole + ADP + H+  (cytosol)
   Genes: thiM

197. hydroxymethylpyrimidine kinase (ATP), EC 2.7.1.49
   4-Amino-5-hydroxymethyl-2-methylpyrimidine + ATP → 4-Amino-2-methyl-5-phosphomethylpyrimidine + ADP + H+  (cytosol)
   Genes: thiD or pdxK

198. Isochorismate synthase, EC 5.4.4.2
   chorismate → Isochorismate  (cytosol)
   Genes: entC

199. Isochorismate synthase, EC 5.4.4.2
   chorismate ⇌ Isochorismate  (cytosol)
   Genes: menF

200. isochorismatase, EC 3.3.2.1
   H2O + Isochorismate → 2,3-Dihydro-2,3-dihydroxybenzoate + Pyruvate  (cytosol)
   Genes: entB

201. Lipoate-ATP adenylate transferase, EC 2.7.7.63, 6.3.1.20
   ATP + Lipoate → lipoyl-AMP + Diphosphate  (cytosol)
   Genes: lplA

202. Lipoyl-adenylate protein ligase
   lipoyl-AMP → AMP + lipoate (protein bound)  (cytosol)
   Genes: lplA

203. Lipoyl(octanoyl) transferase
   H+ + Octanoyl-ACP (n-C8:0ACP) → acyl carrier protein + octanoate (protein bound)  (cytosol)
   Genes: lipB

204. Malonyl-CoA methyltransferase
   S-Adenosyl-L-methionine + Malonyl-CoA → S-Adenosyl-L-homocysteine + malonyl-CoA methyl ester  (cytosol)
   Genes: bioC

205. 3-Oxo-glutaryl-[ACP] methyl ester synthase
   H+ + Malonyl-[acyl-carrier protein] + malonyl-CoA methyl ester → CO2 + CoA + 3-Oxo-glutaryl-[acyl-carrier protein] methyl ester  (cytosol)
   Genes: fabH

206. 3-Oxo-glutaryl-[ACP] methyl ester reductase
   H+ + NADPH + 3-Oxo-glutaryl-[acyl-carrier protein] methyl ester → 3-Hydroxyglutaryl-[acyl-carrier protein] methyl ester + NADP+  (cytosol)
   Genes: fabG

207. 3-Oxo-glutaryl-[ACP] methyl ester dehydratase, EC 4.2.1.59
   3-Hydroxyglutaryl-[acyl-carrier protein] methyl ester → Enoylglutaryl-[acyl-carrier protein] methyl ester + H2O  (cytosol)
   Genes: fabZ

208. Enoylglutaryl-[ACP] methyl ester reductase, EC 1.3.1.10
   Enoylglutaryl-[acyl-carrier protein] methyl ester + H+ + NADPH → Glutaryl-[acyl-carrier protein] methyl ester + NADP+  (cytosol)
   Genes: fabI

209. 3-Oxo-pimeloyl-[ACP] methyl ester synthase
   Glutaryl-[acyl-carrier protein] methyl ester + H+ + Malonyl-[acyl-carrier protein] → acyl carrier protein + CO2 + 3-Oxo-pimeloyl-[acyl-carrier protein] methyl ester  (cytosol)
   Genes: fabB

210. 3-Oxo-pimeloyl-[ACP] methyl ester reductase
   H+ + NADPH + 3-Oxo-pimeloyl-[acyl-carrier protein] methyl ester → 3-Hydroxypimeloyl-[acyl-carrier protein] methyl ester + NADP+  (cytosol)
   Genes: fabG

211. 3-Oxo-pimeloyl-[ACP] methyl ester dehydratase, EC 4.2.1.59
   3-Hydroxypimeloyl-[acyl-carrier protein] methyl ester → Enoylpimeloyl-[acyl-carrier protein] methyl ester + H2O  (cytosol)
   Genes: fabZ

212. Enoylpimeloyl-[ACP] methyl ester reductase, EC 1.3.1.10
   Enoylpimeloyl-[acyl-carrier protein] methyl ester + H+ + NADPH → NADP+ + Pimeloyl-[acyl-carrier protein] methyl ester  (cytosol)
   Genes: fabI

213. Pimeloyl-[ACP] methyl ester esterase, EC 3.1.1.85
   H2O + Pimeloyl-[acyl-carrier protein] methyl ester → Methanol + Pimeloyl-[acyl-carrier protein]  (cytosol)
   Genes: EcSMS35_3693

214. 3-methyl-2-oxobutanoate hydroxymethyltransferase, EC 2.1.2.11
   3-Methyl-2-oxobutanoate + H2O + 5,10-Methylenetetrahydrofolate → 2-Dehydropantoate + 5,6,7,8-Tetrahydrofolate  (cytosol)
   Genes: panB

215. 2-dehydropantoate 2-reductase, EC 1.1.1.169
   2-Dehydropantoate + H+ + NADPH → NADP+ + (R)-Pantoate  (cytosol)
   Genes: panE or ilvC

216. NAD diphosphatase, EC 3.6.1.22, 3.6.1.9
   H2O + NAD+ → AMP + 2 H+ + NMN  (cytosol)
   Genes: nudC or ligA

217. nicotinamide-nucleotide adenylyltransferase, EC 2.7.7.1, 2.7.7.18
   ATP + H+ + NMN → NAD+ + Diphosphate  (cytosol)
   Genes: nadR or nadD

218. nicotinamide-nucleotide amidase, EC 3.5.1.42
   H2O + NMN → Ammonium + Nicotinate D-ribonucleotide  (cytosol)

219. NMN nucleosidase, EC 3.2.2.14
   H2O + NMN → H+ + Nicotinamide + alpha-D-Ribose 5-phosphate  (cytosol)

220. nicotinamidase, EC 3.5.1.19
   H2O + Nicotinamide → Nicotinate + Ammonium  (cytosol)
   Genes: pncA

221. NAD kinase, EC 2.7.1.23
   ATP + NAD+ → ADP + H+ + NADP+  (cytosol)
   Genes: ppnK

222. NAD nucleosidase, EC 3.2.2.5, 3.2.2.6, 3.5.1.-
   H2O + NAD+ → ADPribose + H+ + Nicotinamide  (cytosol)

223. NADP phosphatase, EC 3.1.3.-, 3.1.3.1, 3.1.3.2
   H2O + NADP+ → NAD+ + Phosphate  (cytosol)

224. NAD synthase (nh3), EC 6.3.1.5, 6.3.5.1
   ATP + Deamino-NAD+ + Ammonium → AMP + H+ + NAD+ + Diphosphate  (cytosol)
   Genes: nadE

225. nmn hydrolysis, EC 3.1.3.-, 3.1.3.5
   H2O + NMN → Phosphate + N-Ribosylnicotinamide  (extracellular space)
   Genes: queD

226. Octanoate non-lipoylated apo domain ligase
   ATP + H+ + octanoate (n-C8:0) → AMP + octanoate (protein bound) + Diphosphate  (cytosol)
   Genes: lplA

227. R ribosylnicotinamide - kinase, EC 2.7.1.22
   ATP + N-Ribosylnicotinamide → ADP + H+ + NMN  (cytosol)
   Genes: nadR

228. thiamine kinase, EC 2.7.1.89
   ATP + Thiamin → ADP + H+ + Thiamin monophosphate  (cytosol)
   Genes: thiK

229. tyrosine lyase, EC 4.1.99.19
   S-Adenosyl-L-methionine + NADPH + L-Tyrosine → p-Cresol + 5'-Deoxyadenosine + dehydroglycine + H+ + L-Methionine + NADP+  (cytosol)
   Genes: thiG